Cardiolipin Biosynthesis CL(15:0/a-15:0/18:0/22:0) (SMP0222365)

Organism: Homo sapiens
Category: Metabolite Pathway / Metabolic

Summary
Cardiolipin (CL) is an important component of the inner mitochondrial membrane where it constitutes about 20% of the total lipid composition. It is essential for the optimal function of numerous enzymes that are involved in mitochondrial energy metabolism (Wikipedia). Cardiolipin biosynthesis occurs mainly in the mitochondria, but there also exists an alternative synthesis route for CDP-diacylglycerol that takes place in the endoplasmic reticulum. This second route may supplement this pathway. All membrane-localized enzymes are coloured dark green in the image. First, dihydroxyacetone phosphate (or glycerone phosphate) from glycolysis is used by the cytosolic enzyme glycerol-3-phosphate dehydrogenase [NAD(+)] to synthesize sn-glycerol 3-phosphate. Second, the mitochondrial outer membrane enzyme glycerol-3-phosphate acyltransferase esterifies an acyl-group to the sn-1 position of sn-glycerol 3-phosphate to form 1-acyl-sn-glycerol 3-phosphate (lysophosphatidic acid or LPA). Third, the enzyme 1-acyl-sn-glycerol-3-phosphate acyltransferase converts LPA into phosphatidic acid (PA or 1,2-diacyl-sn-glycerol 3-phosphate) by esterifying an acyl-group to the sn-2 position of the glycerol backbone. PA is then transferred to the inner mitochondrial membrane to continue cardiolipin synthesis. Fourth, magnesium-dependent phosphatidate cytidylyltransferase catalyzes the conversion of PA into CDP-diacylglycerol. Fifth, CDP-diacylglycerol--glycerol-3-phosphate 3-phosphatidyltransferase synthesizes phosphatidylglycerophosphate (PGP). Sixth, phosphatidylglycerophosphatase and protein-tyrosine phosphatase dephosphorylates PGP to form phosphatidylglycerol (PG). Last, cardiolipin synthase catalyzes the synthesis of cardiolipin by transferring a phosphatidyl group from a second CDP-diacylglycerol to PG. It requires a divalent metal cation cofactor.

Reactions among these elements
1. Dihydroxyacetone phosphate + NADH => Glycerol 3-phosphate + NAD; enzyme: Glycerol-3-phosphate dehydrogenase [NAD(+)], cytoplasmic (GPD1)
2. CDP-DG(15:0/15:0) + Glycerol 3-phosphate => PGP(15:0/15:0) + Cytidine monophosphate; enzyme: CDP-diacylglycerol--glycerol-3-phosphate 3-phosphatidyltransferase, mitochondrial

Proteins
Glycerol-3-phosphate dehydrogenase [NAD(+)], cytoplasmic (GPD1, P21695); 1-Acyl-sn-glycerol-3-phosphate acyltransferase epsilon (AGPAT5, Q9NUQ2); Phosphatidate cytidylyltransferase 2 (CDS2, O95674); CDP-diacylglycerol--glycerol-3-phosphate 3-phosphatidyltransferase, mitochondrial (PGS1, Q32NB8); Phosphatidylglycerophosphatase and protein-tyrosine phosphatase 1 (PTPMT1, Q8WUK0); Cardiolipin synthase (CRLS1, Q9UJA2); Glycerol-3-phosphate acyltransferase

Genes in the diagram
GPAM

Metabolites
CDP-DG(15:0/15:0); Coenzyme A; Cytidine monophosphate; Cytidine triphosphate; Dihydroxyacetone phosphate; Glycerol 3-phosphate; Hydrogen Ion; LysoPA(15:0/0:0); NAD; NADH; Oleoyl-CoA; PA(15:0/15:0); PG(16:0/16:0); PGP(15:0/15:0); Phosphate; Pyrophosphate; Tetradecanoyl-CoA ; Water

References
PMID 16678169, PMID 21173190, PMID 22409430, PMID 18238778, PMID 16460752, PMID 24549054, PMID 7772607, PMID 14702039, PMID 17974005